Pathway: Degradation of aromatic compounds - Pygoscelis adeliae (Adelie penguin)
KEGG pathway padl01220
Organism: Pygoscelis adeliae (Adelie penguin) (Eukaryotes > Animals > Birds > other Neoaves)
Projected from a reference pathway through KEGG orthologs, so not all of it need apply to this organism.
Only part of this genome's gene assignments is listed here.
Class: Pathway map

[Reactions]
- epsilon-Caprolactone => 6-Hydroxyhexanoic acid. epsilon-Caprolactone + H2O <=> 6-Hydroxyhexanoic acid (R03751, EC 3.1.1.17). Catalysed by gluconolactonase: 103923038, 103923039.
- 6-Hydroxyhexanoic acid => Adipate semialdehyde. 6-Hydroxyhexanoic acid + NADP+ <=> Adipate semialdehyde + NADPH + H+ (R05231, EC 1.1.1.2). Catalysed by alcohol dehydrogenase (NADP+): AKR1A1 (103919132).
- 1-Hydroxymethylnaphthalene => 1-Naphthaldehyde. 1-Hydroxymethylnaphthalene + NAD+ <=> 1-Naphthaldehyde + NADH + H+ (R06917, EC 1.1.1.1). Catalysed by S-(hydroxymethyl)glutathione dehydrogenase / alcohol dehydrogenase: ADH5 (103919551).
- (2-Naphthyl)methanol => 2-Naphthaldehyde. (2-Naphthyl)methanol + NAD+ <=> 2-Naphthaldehyde + NADH + H+ (R06927, EC 1.1.1.1). Catalysed by S-(hydroxymethyl)glutathione dehydrogenase / alcohol dehydrogenase: ADH5.
